Cardiolipin Biosynthesis CL(16:0/22:6(4Z,7Z,10Z,13Z,16Z,19Z)/16:1(9Z)/22:5(7Z,10Z,13Z,16Z,19Z)) (SMP0282496)

Organism: Mus musculus
Category: Metabolite Pathway / Metabolic

Reactions among these elements:
1. Dihydroxyacetone phosphate + NADH => Glycerol 3-phosphate + NAD; enzyme: Glycerol-3-phosphate dehydrogenase [NAD(+)], cytoplasmic (Gpd1)
2. LysoPA(16:0/0:0) + Docosahexaenoyl-CoA => PA(16:0/22:6(4Z,7Z,10Z,13Z,16Z,19Z)) + Coenzyme A; enzyme: 1-Acyl-sn-glycerol-3-phosphate acyltransferase epsilon (Agpat5)
3. Cytidine triphosphate + PA(16:0/22:6(4Z,7Z,10Z,13Z,16Z,19Z)) => Pyrophosphate + CDP-DG(16:0/22:6(4Z,7Z,10Z,13Z,16Z,19Z)); enzyme: Phosphatidate cytidylyltransferase 2 (Cds2)
4. CDP-DG(16:0/22:6(4Z,7Z,10Z,13Z,16Z,19Z)) + Glycerol 3-phosphate => PGP(16:0/22:6(4Z,7Z,10Z,13Z,16Z,19Z)) + Cytidine monophosphate; enzyme: CDP-diacylglycerol--glycerol-3-phosphate 3-phosphatidyltransferase, mitochondrial (Pgs1)

Proteins:
Glycerol-3-phosphate dehydrogenase [NAD(+)], cytoplasmic (Gpd1, P13707); Glycerol-3-phosphate dehydrogenase [NAD(+)], cytoplasmic (Gpd1, Q5DTS5); 1-Acyl-sn-glycerol-3-phosphate acyltransferase epsilon (Agpat5, Q9D1E8); 1-acyl-sn-glycerol-3-phosphate acyltransferase epsilon (Agpat5, Q8CGN6); Phosphatidate cytidylyltransferase 2 (Cds2, Q99L43); Phosphatidate cytidylyltransferase 2 (Cds2, Q6NSU1); CDP-diacylglycerol--glycerol-3-phosphate 3-phosphatidyltransferase, mitochondrial (Pgs1, Q8BHF7); CDP-diacylglycerol--glycerol-3-phosphate 3-phosphatidyltransferase, mitochondrial (Pgs1, Q8R4R7); Phosphatidylglycerophosphatase and protein-tyrosine phosphatase 1 (Ptpmt1, Q66GT5); Phosphatidylglycerophosphatase and protein-tyrosine phosphatase 1 (Ptpmt1, Q9D622); Glycerol-3-phosphate acyltransferase; Cardiolipin synthase

Genes in the diagram:
Gpam, Crls1

Metabolites:
CDP-DG(16:0/22:6(4Z,7Z,10Z,13Z,16Z,19Z)); CDP-DG(16:1(9Z)/22:5(7Z,10Z,13Z,16Z,19Z)); Coenzyme A; Cytidine monophosphate; Cytidine triphosphate; Dihydroxyacetone phosphate; Docosahexaenoyl-CoA; Glycerol 3-phosphate; Hydrogen Ion; LysoPA(16:0/0:0); NAD; NADH; PA(16:0/22:6(4Z,7Z,10Z,13Z,16Z,19Z)); PG(16:0/16:0); PGP(16:0/22:6(4Z,7Z,10Z,13Z,16Z,19Z)); Phosphate; Pyrophosphate; Water

Summary:
Cardiolipin (CL) is an important component of the inner mitochondrial membrane where it constitutes about 20% of the total lipid composition. It is essential for the optimal function of numerous enzymes that are involved in mitochondrial energy metabolism (Wikipedia). Cardiolipin biosynthesis occurs mainly in the mitochondria, but there also exists an alternative synthesis route for CDP-diacylglycerol that takes place in the endoplasmic reticulum. This second route may supplement this pathway. All membrane-localized enzymes are coloured dark green in the image. First, dihydroxyacetone phosphate (or glycerone phosphate) from glycolysis is used by the cytosolic enzyme glycerol-3-phosphate dehydrogenase [NAD(+)] to synthesize sn-glycerol 3-phosphate. Second, the mitochondrial outer membrane enzyme glycerol-3-phosphate acyltransferase esterifies an acyl-group to the sn-1 position of sn-glycerol 3-phosphate to form 1-acyl-sn-glycerol 3-phosphate (lysophosphatidic acid or LPA). Third, the enzyme 1-acyl-sn-glycerol-3-phosphate acyltransferase converts LPA into phosphatidic acid (PA or 1,2-diacyl-sn-glycerol 3-phosphate) by esterifying an acyl-group to the sn-2 position of the glycerol backbone. PA is then transferred to the inner mitochondrial membrane to continue cardiolipin synthesis. Fourth, magnesium-dependent phosphatidate cytidylyltransferase catalyzes the conversion of PA into CDP-diacylglycerol. Fifth, CDP-diacylglycerol--glycerol-3-phosphate 3-phosphatidyltransferase synthesizes phosphatidylglycerophosphate (PGP). Sixth, phosphatidylglycerophosphatase and protein-tyrosine phosphatase dephosphorylates PGP to form phosphatidylglycerol (PG). Last, cardiolipin synthase catalyzes the synthesis of cardiolipin by transferring a phosphatidyl group from a second CDP-diacylglycerol to PG. It requires a divalent metal cation cofactor.

References:
PMID 3027100, PMID 3755721, PMID 3015943, PMID 1721057, PMID 16682971, PMID 16141072